A KEGG organism pathway
Organism: Cyphomyrmex costatus (Eukaryotes > Animals > Insects > Hymenoptera)
Projected from a reference pathway through KEGG orthologs, so not all of it need apply to this organism.
Only part of this genome's gene assignments is listed here. (part 1 of 2)

## Reaction sequence 1 (genes listed for only part of it)
1. Glycine <=> 5-Aminolevulinate. Reaction R00830.
2. 5-Aminolevulinate <=> Porphobilinogen. 2 5-Aminolevulinate <=> Porphobilinogen + 2 H2O (R00036, EC 4.2.1.24). Catalysed by porphobilinogen synthase: Pbgs (108772051).
3. Porphobilinogen <=> Hydroxymethylbilane. 4 Porphobilinogen + H2O <=> Hydroxymethylbilane + 4 Ammonia (R00084, EC 2.5.1.61). Catalysed by hydroxymethylbilane synthase: l(3)02640 (108779457).
4. Hydroxymethylbilane <=> Uroporphyrinogen III. Hydroxymethylbilane <=> Uroporphyrinogen III + H2O (R03165, EC 4.2.1.75). Catalysed by uroporphyrinogen-III synthase: Uros1 (108778421).
5. Uroporphyrinogen III <=> Coproporphyrinogen III. Uroporphyrinogen III <=> Coproporphyrinogen III + 4 CO2 (R03197, EC 4.1.1.37). Catalysed by uroporphyrinogen decarboxylase: Urod (108774973).
6. Coproporphyrinogen III <=> Protoporphyrinogen IX. Coproporphyrinogen III + Oxygen <=> Protoporphyrinogen IX + 2 CO2 + 2 H2O (R03220, EC 1.3.3.3). Catalysed by coproporphyrinogen III oxidase: Coprox (108778674).
7. Protoporphyrinogen IX <=> Protoporphyrin. Protoporphyrinogen IX + 3 Oxygen <=> Protoporphyrin + 3 Hydrogen peroxide (R03222, EC 1.3.3.4). Catalysed by protoporphyrinogen/coproporphyrinogen III oxidase: Ppox (108772732).
8. Protoporphyrin <=> Heme. Protoporphyrin + Fe2+ <=> Heme + 2 H+ (R00310, EC 4.98.1.1). Catalysed by protoporphyrin/coproporphyrin ferrochelatase: FeCH (108777757).

## Reaction sequence 2 (genes listed for only part of it)
1. Acetyl-CoA <=> Acetoacetyl-CoA. 2 Acetyl-CoA <=> CoA + Acetoacetyl-CoA (R00238, EC 2.3.1.16). Catalysed by acetyl-CoA acyltransferase 2: yip2 (108777169); acetyl-CoA acyltransferase: Mtpbeta (108772155).
2. Acetoacetyl-CoA + Acetyl-CoA <=> (S)-3-Hydroxy-3-methylglutaryl-CoA. (S)-3-Hydroxy-3-methylglutaryl-CoA + CoA <=> Acetyl-CoA + H2O + Acetoacetyl-CoA (R01978, EC 2.3.3.10). Catalysed by hydroxymethylglutaryl-CoA synthase: Hmgs (108782096).
3. (S)-3-Hydroxy-3-methylglutaryl-CoA <=> (R)-Mevalonate. (R)-Mevalonate + CoA + 2 NADP+ <=> (S)-3-Hydroxy-3-methylglutaryl-CoA + 2 NADPH + 2 H+ (R02082, EC 1.1.1.34). Catalysed by hydroxymethylglutaryl-CoA reductase (NADPH): Hmgcr (108774380).
4. (R)-Mevalonate <=> (R)-5-Phosphomevalonate. Reaction R02245.
5. (R)-5-Phosphomevalonate <=> (R)-5-Diphosphomevalonate. ATP + (R)-5-Phosphomevalonate <=> ADP + (R)-5-Diphosphomevalonate (R03245, EC 2.7.4.2). Catalysed by phosphomevalonate kinase: Pmvk (108779623).
6. (R)-5-Diphosphomevalonate <=> Isopentenyl diphosphate. ATP + (R)-5-Diphosphomevalonate <=> ADP + Orthophosphate + Isopentenyl diphosphate + CO2 (R01121, EC 4.1.1.33). Catalysed by diphosphomevalonate decarboxylase: Mvd (108781284).
7. Isopentenyl diphosphate <=> Dimethylallyl diphosphate (R01123, EC 5.3.3.2). Catalysed by isopentenyl-diphosphate Delta-isomerase: 108776966.

## Reaction sequence 3 (genes listed for only part of it)
1. Dimethylallyl diphosphate + Isopentenyl diphosphate <=> Geranyl diphosphate. Dimethylallyl diphosphate + Isopentenyl diphosphate <=> Diphosphate + Geranyl diphosphate (R01658, EC 2.5.1.1). Catalysed by farnesyl diphosphate synthase: 108780862, 108780863, 108780865.
2. Geranyl diphosphate + Isopentenyl diphosphate <=> trans,trans-Farnesyl diphosphate. Geranyl diphosphate + Isopentenyl diphosphate <=> Diphosphate + trans,trans-Farnesyl diphosphate (R02003, EC 2.5.1.10). Catalysed by farnesyl diphosphate synthase: 108780862, 108780863, 108780865.
3. trans,trans-Farnesyl diphosphate + Isopentenyl diphosphate <=> Geranylgeranyl diphosphate. Reaction R02061.

## Further reactions
  4,4-Dimethyl-5alpha-cholesta-8,14,24-trien-3beta-ol <=> 14-Demethyllanosterol. 14-Demethyllanosterol + NADP+ <=> 4,4-Dimethyl-5alpha-cholesta-8,14,24-trien-3beta-ol + NADPH + H+ (R05639, EC 1.3.1.70). Catalysed by Delta14-sterol reductase (lamin-B receptor): LBR (108778404).
  3-Methyl-2-oxobutanoic acid <=> L-Valine. L-Valine + 2-Oxoglutarate <=> 3-Methyl-2-oxobutanoic acid + L-Glutamate (R01214, EC 2.6.1.42). Catalysed by branched-chain amino acid aminotransferase: Bcat (108783406).
  (S)-3-Methyl-2-oxopentanoic acid <=> L-Isoleucine. L-Isoleucine + 2-Oxoglutarate <=> (S)-3-Methyl-2-oxopentanoic acid + L-Glutamate (R02199, EC 2.6.1.42). Catalysed by branched-chain amino acid aminotransferase: Bcat.
  L-Glutamate <=> L-Glutamyl-tRNA(Glu). tRNA(Glu) + L-Glutamate + ATP <=> L-Glutamyl-tRNA(Glu) + Diphosphate + AMP (R05578, EC 6.1.1.17). Catalysed by glutamyl-tRNA synthetase: GluRS-m (108773031); bifunctional glutamyl/prolyl-tRNA synthetase: GluProRS (108772579).
  2-Phosphoglycolate <=> Glycolate. 2-Phosphoglycolate + H2O <=> Glycolate + Orthophosphate (R01334, EC 3.1.3.18). Catalysed by phosphoglycolate phosphatase: 108776685.
  Glycolate + Oxygen <=> Glyoxylate + Hydrogen peroxide (R00475, EC 1.1.3.15). Catalysed by (S)-2-hydroxy-acid oxidase: Hao (108780586).
  Hydrogen peroxide <=> Oxygen. 2 Hydrogen peroxide <=> Oxygen + 2 H2O (R00009, EC 1.11.1.6). Catalysed by catalase: Cat (108782281).
  Glycine <=> L-Serine. 5,10-Methylenetetrahydrofolate + Glycine + H2O <=> Tetrahydrofolate + L-Serine (R00945, EC 2.1.2.1). Catalysed by glycine hydroxymethyltransferase: Shmt (108772014).
  Glycine <=> Ammonia. Glycine + Tetrahydrofolate + NAD+ <=> 5,10-Methylenetetrahydrofolate + Ammonia + CO2 + NADH + H+ (R01221, EC 1.4.1.27). Catalysed by glycine cleavage system P protein (glycine dehydrogenase): 108780848; dihydrolipoyl dehydrogenase: 108773589; glycine cleavage system T protein (aminomethyltransferase): 108777331; glycine cleavage system H protein: ppl (108772836).
  Riboflavin <=> FMN. ATP + Riboflavin <=> ADP + FMN (R00549, EC 2.7.1.26). Catalysed by riboflavin kinase: Rfk (108780298).
  FMN <=> FAD. ATP + FMN <=> Diphosphate + FAD (R00161, EC 2.7.7.2). Catalysed by FAD synthetase: 108783408.
  4-Hydroxybenzoate + all-trans-Polyprenyl diphosphate <=> 4-Hydroxy-3-polyprenylbenzoate. all-trans-Polyprenyl diphosphate + 4-Hydroxybenzoate <=> 4-Hydroxy-3-polyprenylbenzoate + Diphosphate (R05000, EC 2.5.1.39). Catalysed by 4-hydroxybenzoate polyprenyltransferase: Coq2 (108783428).
  2-Methoxy-6-all-trans-polyprenyl-1,4-benzoquinol <=> 5-Methoxy-2-methyl-3-(all-trans-polyprenyl)benzene-1,4-diol. S-Adenosyl-L-methionine + 2-Methoxy-6-all-trans-polyprenyl-1,4-benzoquinol <=> S-Adenosyl-L-homocysteine + 5-Methoxy-2-methyl-3-(all-trans-polyprenyl)benzene-1,4-diol (R09737, EC 2.1.1.201). Catalysed by 2-methoxy-6-polyprenyl-1,4-benzoquinol methylase: Coq5 (108772444).
  D-Fructose 6-phosphate <=> D-Mannose 6-phosphate. D-Mannose 6-phosphate <=> D-Fructose 6-phosphate (R00772, EC 5.3.1.8). Catalysed by mannose-6-phosphate isomerase: 108775375.
  D-Mannose 6-phosphate <=> D-Mannose 1-phosphate (R01818, EC 5.4.2.8). Catalysed by phosphomannomutase: Pmm2 (108781022).
  L-Methionine <=> S-Adenosyl-L-methionine. Orthophosphate + Diphosphate + S-Adenosyl-L-methionine <=> ATP + L-Methionine + H2O (R00177, EC 2.5.1.6). Catalysed by S-adenosylmethionine synthetase: Sam-S (108776279).
  L-Tryptophan <=> Tryptamine. L-Tryptophan <=> Tryptamine + CO2 (R00685, EC 4.1.1.105, 4.1.1.28). Catalysed by aromatic-L-amino-acid/L-tryptophan decarboxylase: Ddc (108775613).
  Citrate <=> cis-Aconitate. Citrate <=> cis-Aconitate + H2O (R01325, EC 4.2.1.3). Catalysed by aconitate hydratase: 108783608.
  cis-Aconitate <=> Isocitrate. Isocitrate <=> cis-Aconitate + H2O (R01900, EC 4.2.1.3). Catalysed by aconitate hydratase: 108783608.
  (S)-Malate <=> Oxaloacetate. (S)-Malate + NAD+ <=> Oxaloacetate + NADH + H+ (R00342, EC 1.1.1.37). Catalysed by malate dehydrogenase: Mdh1 (108782795); malate dehydrogenase: Mdh2 (108778751).
  Amylose <=> Starch (R02110, EC 2.4.1.18). Catalysed by 1,4-alpha-glucan branching enzyme: AGBE (108776662).
  Ammonia <=> L-Glutamine. ATP + L-Glutamate + Ammonia <=> ADP + Orthophosphate + L-Glutamine (R00253, EC 6.3.1.2). Catalysed by glutamine synthetase: Gs2 (108781264).
  L-Glutamine <=> Carbamoyl phosphate. 2 ATP + L-Glutamine + HCO3- + H2O <=> 2 ADP + Orthophosphate + L-Glutamate + Carbamoyl phosphate (R00575, EC 6.3.5.5). Catalysed by carbamoyl-phosphate synthase / aspartate carbamoyltransferase / dihydroorotase: rudimentary (108781210).
  L-Aspartate <=> beta-Alanine. L-Aspartate <=> beta-Alanine + CO2 (R00489, EC 4.1.1.15). Catalysed by glutamate decarboxylase: Gad1 (108783076).
  Phenylpyruvate <=> L-Phenylalanine. L-Phenylalanine + 2-Oxoglutarate <=> Phenylpyruvate + L-Glutamate (R00694, EC 2.6.1.1, 2.6.1.5). Catalysed by tyrosine aminotransferase: Tat (108775641); aspartate aminotransferase, mitochondrial: Got2 (108777883).
  trans,trans-Farnesyl diphosphate <=> ditrans,polycis-Polyprenyl diphosphate. trans,trans-Farnesyl diphosphate + n Isopentenyl diphosphate <=> ditrans,polycis-Polyprenyl diphosphate + n Diphosphate (R05556, EC 2.5.1.87). Catalysed by ditrans,polycis-polyprenyl diphosphate synthase: Dhdds (108774748); dehydrodolichyl diphosphate syntase complex subunit NUS1: Tango14 (108775753).
  trans,trans-Farnesyl diphosphate <=> all-trans-Decaprenyl diphosphate. trans,trans-Farnesyl diphosphate + 7 Isopentenyl diphosphate <=> all-trans-Decaprenyl diphosphate + 7 Diphosphate (R09249, EC 2.5.1.91). Catalysed by decaprenyl-diphosphate synthase subunit 1: qless (108778153); decaprenyl-diphosphate synthase subunit 2: Pdss2 (108775467).
  trans,trans-Farnesyl diphosphate <=> S-Farnesyl protein. trans,trans-Farnesyl diphosphate + Protein-cysteine <=> S-Farnesyl protein + Diphosphate (R09844, EC 2.5.1.58). Catalysed by protein farnesyltransferase subunit beta: Fntb (108775567); protein farnesyltransferase/geranylgeranyltransferase type-1 subunit alpha: Fnta (108772021).
  S-Farnesyl protein <=> Protein C-terminal S-farnesyl-L-cysteine. S-Farnesyl protein + H2O <=> Protein C-terminal S-farnesyl-L-cysteine + Peptide (R09845, EC 3.4.24.84). Catalysed by STE24 endopeptidase: 108776886; intramembrane prenyl-peptidase: Sras (108779374).
  Protein C-terminal S-farnesyl-L-cysteine <=> Protein C-terminal S-farnesyl-L-cysteine methyl ester. S-Adenosyl-L-methionine + Protein C-terminal S-farnesyl-L-cysteine <=> S-Adenosyl-L-homocysteine + Protein C-terminal S-farnesyl-L-cysteine methyl ester (R04496, EC 2.1.1.100). Catalysed by protein-S-isoprenylcysteine O-methyltransferase: ste14 (108781845).
  Farnesylcysteine <=> 2-trans,6-trans-Farnesal. Farnesylcysteine + Oxygen + H2O <=> 2-trans,6-trans-Farnesal + L-Cysteine + Hydrogen peroxide (R09562, EC 1.8.3.5, 1.8.3.6). Catalysed by prenylcysteine oxidase / farnesylcysteine lyase: 108781839.
  Acyl-carrier protein + Malonyl-CoA <=> Malonyl-[acyl-carrier protein]. Malonyl-CoA + Acyl-carrier protein <=> CoA + Malonyl-[acyl-carrier protein] (R01626, EC 2.3.1.39). Catalysed by [acyl-carrier-protein] S-malonyltransferase: beg (108778898).
  Acetyl-CoA + Oxaloacetate <=> Citrate. ATP + Citrate + CoA <=> ADP + Orthophosphate + Acetyl-CoA + Oxaloacetate (R00352, EC 2.3.3.8). Catalysed by ATP citrate (pro-S)-lyase: ATPCL (108777170).
  Acetyl-CoA <=> Malonyl-CoA. ATP + Acetyl-CoA + HCO3- <=> ADP + Orthophosphate + Malonyl-CoA (R00742, EC 6.4.1.2). Catalysed by acetyl-CoA carboxylase / biotin carboxylase 1: ACC (108779189).
  Acetaldehyde <=> Acetate. Acetaldehyde + NAD+ + H2O <=> Acetate + NADH + H+ (R00710, EC 1.2.1.3). Catalysed by aldehyde dehydrogenase (NAD+): Aldh (108776269); aldehyde dehydrogenase family 7 member A1: Aldh7A1 (108776534).
  Acetate <=> Acetyl-CoA. ATP + Acetate + CoA <=> AMP + Diphosphate + Acetyl-CoA (R00235, EC 6.2.1.1). Catalysed by acetyl-CoA synthetase: AcCoAS (108777617).
  Propanoyl-CoA + Acetyl-CoA <=> 2-Methylacetoacetyl-CoA. Propanoyl-CoA + Acetyl-CoA <=> CoA + 2-Methylacetoacetyl-CoA (R00927, EC 2.3.1.16). Catalysed by acetyl-CoA acyltransferase 2: yip2; acetyl-CoA acyltransferase: Mtpbeta.
  Very-long-chain acyl-CoA + Malonyl-CoA <=> Very-long-chain 3-oxoacyl-CoA. Very-long-chain acyl-CoA + Malonyl-CoA <=> Very-long-chain 3-oxoacyl-CoA + CO2 + CoA (R10825, EC 2.3.1.199). Catalysed by elongation of very long chain fatty acids protein 6: 108777926; elongation of very long chain fatty acids protein 4: 108777676.
  Malonyl-CoA <=> Dodecanoyl-[acyl-carrier protein]. Malonyl-CoA + Acetyl-CoA <=> Dodecanoyl-[acyl-carrier protein] (R11671). Catalysed by [acyl-carrier-protein] S-malonyltransferase: beg.
  4-Hydroxybenzoate + all-trans-Nonaprenyl diphosphate <=> 3-Nonaprenyl-4-hydroxybenzoate. all-trans-Nonaprenyl diphosphate + 4-Hydroxybenzoate <=> Diphosphate + 3-Nonaprenyl-4-hydroxybenzoate (R07273, EC 2.5.1.39). Catalysed by 4-hydroxybenzoate polyprenyltransferase: Coq2.
  L-Aspartate <=> Oxaloacetate. L-Aspartate + 2-Oxoglutarate <=> Oxaloacetate + L-Glutamate (R00355, EC 2.6.1.1). Catalysed by aspartate aminotransferase, mitochondrial: Got2.
  Pyruvate <=> Phosphoenolpyruvate. ATP + Pyruvate <=> ADP + Phosphoenolpyruvate (R00200, EC 2.7.1.40). Catalysed by pyruvate kinase: 108781352.
  Pyruvate <=> Acetyl-CoA. Pyruvate + CoA + NAD+ <=> Acetyl-CoA + CO2 + NADH + H+ (R00209, EC 1.2.1.104). Catalysed by dihydrolipoyl dehydrogenase: 108773589; pyruvate dehydrogenase E2 component (dihydrolipoyllysine-residue acetyltransferase): 108773533.
  Oxaloacetate <=> Phosphoenolpyruvate. GTP + Oxaloacetate <=> GDP + Phosphoenolpyruvate + CO2 (R00431, EC 4.1.1.32). Catalysed by phosphoenolpyruvate carboxykinase (GTP): 108773029.
  Oxaloacetate <=> Phosphoenolpyruvate. ITP + Oxaloacetate <=> IDP + Phosphoenolpyruvate + CO2 (R00726, EC 4.1.1.32). Catalysed by phosphoenolpyruvate carboxykinase (GTP): 108773029.
  Sinapyl alcohol <=> Syringyl lignin (R03919, EC 1.11.1.7). Catalysed by peroxidase: Tpx-4 (108780482); peroxiredoxin 6: Prx6a (108782863).
  3,4-Dihydroxy-L-phenylalanine <=> Dopamine. 3,4-Dihydroxy-L-phenylalanine <=> Dopamine + CO2 (R02080, EC 4.1.1.28). Catalysed by aromatic-L-amino-acid/L-tryptophan decarboxylase: Ddc.
  L-Tyrosine <=> 3-(4-Hydroxyphenyl)pyruvate. L-Tyrosine + 2-Oxoglutarate <=> 3-(4-Hydroxyphenyl)pyruvate + L-Glutamate (R00734, EC 2.6.1.1, 2.6.1.5). Catalysed by tyrosine aminotransferase: Tat; aspartate aminotransferase, mitochondrial: Got2.
  L-Tyrosine <=> Tyramine. L-Tyrosine <=> Tyramine + CO2 (R00736, EC 4.1.1.28). Catalysed by aromatic-L-amino-acid/L-tryptophan decarboxylase: Ddc.
  L-Tyrosine <=> 3,4-Dihydroxy-L-phenylalanine. L-Tyrosine + Tetrahydrobiopterin + Oxygen <=> 3,4-Dihydroxy-L-phenylalanine + 4a-Hydroxytetrahydrobiopterin (R07212, EC 1.14.16.2). Catalysed by tyrosine 3-monooxygenase: ple (108772108).
  Coniferyl alcohol <=> Guaiacyl lignin (R02596, EC 1.11.1.7). Catalysed by peroxidase: Tpx-4; peroxiredoxin 6: Prx6a.
  4-Coumaryl alcohol <=> p-Hydroxyphenyl lignin (R04007, EC 1.11.1.7). Catalysed by peroxidase: Tpx-4; peroxiredoxin 6: Prx6a.
  Dimethylallyl diphosphate <=> tRNA containing 6-isopentenyladenosine. Dimethylallyl diphosphate + tRNA adenine <=> Diphosphate + tRNA containing 6-isopentenyladenosine (R01122, EC 2.5.1.75). Catalysed by tRNA dimethylallyltransferase: 108772002.
  Menaquinol <=> 2,3-Epoxymenaquinone. 2,3-Epoxymenaquinone + Gla protein + H2O <=> Menaquinol + Gla protein precursor + CO2 + Oxygen (R09991, EC 4.1.1.90). Catalysed by vitamin K-dependent gamma-carboxylase: GC (108779205).
  Menaquinone <=> 2,3-Epoxymenaquinone. 2,3-Epoxymenaquinone + Dithiothreitol <=> Menaquinone + Oxidized dithiothreitol + H2O (R09992, EC 1.17.4.4). Catalysed by vitamin-K-epoxide reductase (warfarin-sensitive): Vkor (108780284).
  Phylloquinone <=> Vitamin K1 epoxide. Phylloquinone + Oxidized dithiothreitol + H2O <=> Vitamin K1 epoxide + Dithiothreitol (R03511, EC 1.17.4.4). Catalysed by vitamin-K-epoxide reductase (warfarin-sensitive): Vkor.
  Phylloquinol <=> Vitamin K1 epoxide. Gla protein + Vitamin K1 epoxide + H2O <=> Gla protein precursor + Phylloquinol + CO2 + Oxygen (R05144, EC 4.1.1.90). Catalysed by vitamin K-dependent gamma-carboxylase: GC.
  L-Histidine <=> Histamine. L-Histidine <=> Histamine + CO2 (R01167, EC 4.1.1.22). Catalysed by histidine decarboxylase: Hdc (108776885).
  L-Glutamate <=> 2-Oxoglutarate. 2 L-Glutamate + NAD+ <=> L-Glutamine + 2-Oxoglutarate + NADH + H+ (R00093, EC 1.4.1.14). Catalysed by glutamate synthase (NADH): 108772057.
  2-Oxoglutarate <=> Succinyl-CoA. 2-Oxoglutarate + CoA + NAD+ <=> Succinyl-CoA + CO2 + NADH + H+ (R08549, EC 1.2.1.105). Catalysed by dihydrolipoyl dehydrogenase: 108773589; 2-oxoglutarate dehydrogenase E2 component (dihydrolipoamide succinyltransferase): 108773417.
  L-Glutamate <=> L-Glutamyl 5-phosphate. ATP + L-Glutamate <=> ADP + L-Glutamyl 5-phosphate (R00239, EC 2.7.2.11). Catalysed by delta-1-pyrroline-5-carboxylate synthetase: P5CS (108779869).
  Uroporphyrinogen I <=> Coproporphyrinogen I. Uroporphyrinogen I <=> Coproporphyrinogen I + 4 CO2 (R04972, EC 4.1.1.37). Catalysed by uroporphyrinogen decarboxylase: Urod.
  Coproporphyrinogen III <=> Coproporphyrin III. Coproporphyrinogen III + 3 Oxygen <=> Coproporphyrin III + 3 Hydrogen peroxide (R04178, EC 1.3.3.15). Catalysed by protoporphyrinogen/coproporphyrinogen III oxidase: Ppox.
  Heme <=> Heme O. Heme + H2O + trans,trans-Farnesyl diphosphate <=> Heme O + Diphosphate (R07411, EC 2.5.1.141). Catalysed by heme o synthase: Cox10 (108778010).
  Heme O <=> Heme A. Heme O + H2O + 2 Acceptor <=> Heme A + 2 Reduced acceptor (R07412, EC 1.17.99.9). Catalysed by heme a synthase: 108777682.
  3-Phospho-D-glycerate <=> 3-Phospho-D-glyceroyl phosphate. ATP + 3-Phospho-D-glycerate <=> ADP + 3-Phospho-D-glyceroyl phosphate (R01512, EC 2.7.2.3). Catalysed by phosphoglycerate kinase: Pgk (108777589).
  3-Phospho-D-glycerate <=> 3-Phosphonooxypyruvate. 3-Phospho-D-glycerate + NAD+ <=> 3-Phosphonooxypyruvate + NADH + H+ (R01513, EC 1.1.1.95). Catalysed by D-3-phosphoglycerate dehydrogenase / 2-oxoglutarate reductase: 108775628.
  L-Serine <=> O-Phospho-L-serine. O-Phospho-L-serine + H2O <=> L-Serine + Orthophosphate (R00582, EC 3.1.3.3). Catalysed by phosphoserine phosphatase: aay (108778006).
  O-Phospho-L-serine <=> 3-Phosphonooxypyruvate. O-Phospho-L-serine + 2-Oxoglutarate <=> 3-Phosphonooxypyruvate + L-Glutamate (R04173, EC 2.6.1.52). Catalysed by phosphoserine aminotransferase: 108781355.
  L-Serine <=> L-Cysteine. L-Serine + Hydrogen sulfide <=> L-Cysteine + H2O (R00891, EC 4.2.1.22). Catalysed by cystathionine beta-synthase: Cbs (108771492).
  L-Serine <=> L-Cystathionine. L-Serine + L-Homocysteine <=> L-Cystathionine + H2O (R01290, EC 4.2.1.22). Catalysed by cystathionine beta-synthase: Cbs.
  L-Cystathionine <=> L-Cysteine. L-Cystathionine + H2O <=> L-Cysteine + Ammonia + 2-Oxobutanoate (R01001, EC 4.4.1.1). Catalysed by cystathionine gamma-lyase: Cth (108781832).
  L-Cystathionine <=> L-Homocysteine. L-Cystathionine + H2O <=> L-Homocysteine + Ammonia + Pyruvate (R01286, EC 4.4.1.13). Catalysed by kynurenine---oxoglutarate transaminase / cysteine-S-conjugate beta-lyase / glutamine---phenylpyruvate transaminase: Kyat (108779600).
  2-Oxo-5-methylthiopentanoic acid <=> Homomethionine. 2-Oxo-5-methylthiopentanoic acid + L-Amino acid <=> Homomethionine + 2-Oxo acid (R08622, EC 2.6.1.-). Catalysed by branched-chain amino acid aminotransferase: Bcat.
  D-Glycerate <=> 2-Phospho-D-glycerate. D-Glycerate + ATP <=> 2-Phospho-D-glycerate + ADP (R08572, EC 2.7.1.165). Catalysed by glycerate 2-kinase: 108778868; glycerate 2-kinase: 108780064.
  2-Phospho-D-glycerate <=> Phosphoenolpyruvate. 2-Phospho-D-glycerate <=> Phosphoenolpyruvate + H2O (R00658, EC 4.2.1.11). Catalysed by enolase 1/2/3: Eno (108772681).
  2-Phospho-D-glycerate <=> 3-Phospho-D-glycerate (R01518, EC 5.4.2.11). Catalysed by 2,3-bisphosphoglycerate-dependent phosphoglycerate mutase: Pglym78 (108771288).
  Ammonia <=> L-Glutamine. L-Glutamine + H2O <=> L-Glutamate + Ammonia (R00256, EC 3.5.1.2, 6.3.5.5). Catalysed by glutaminase: GLS (108782393); carbamoyl-phosphate synthase / aspartate carbamoyltransferase / dihydroorotase: rudimentary.
  L-Proline <=> (S)-1-Pyrroline-5-carboxylate. L-Proline + Quinone <=> (S)-1-Pyrroline-5-carboxylate + Hydroquinone (R01253, EC 1.5.5.2). Catalysed by proline dehydrogenase: slgA (108778062).
  ADP <=> ATP. ATP + H2O <=> ADP + Orthophosphate (R00086, EC 3.6.1.15). Catalysed by nucleoside-triphosphatase: 108772778.
  ATP + 1-Acylglycerol <=> ADP + 1-Acyl-sn-glycerol 3-phosphate (R02757, EC 2.7.1.94). Catalysed by acylglycerol kinase: Mulk (108776297).
  Links 1-Acylglycerol and Glycerol. 1-Acylglycerol + H2O <=> Glycerol + Fatty acid (R01351, EC 3.1.1.23). Catalysed by abhydrolase domain-containing protein 16A: 108777218.
  Links D-Glyceraldehyde and D-Glycerate. D-Glyceraldehyde + NAD+ + H2O <=> D-Glycerate + NADH + H+ (R01752, EC 1.2.1.3). Catalysed by aldehyde dehydrogenase (NAD+): Aldh; aldehyde dehydrogenase family 7 member A1: Aldh7A1.
  Links Triacylglycerol and 1,2-Diacyl-sn-glycerol. Triacylglycerol + H2O <=> 1,2-Diacyl-sn-glycerol + Fatty acid (R02250, EC 3.1.1.3). Catalysed by pancreatic triacylglycerol lipase: 108776798; patatin-like phospholipase domain-containing protein 2: bmm (108780166).
  1,2-Diacyl-sn-glycerol <=> Phosphatidate. Phosphatidate + H2O <=> 1,2-Diacyl-sn-glycerol + Orthophosphate (R02239, EC 3.1.3.4). Catalysed by phospholipid phosphatase: wun (108781019); phosphatidate phosphatase LPIN: Lpin (108781706); diacylglycerol diphosphate phosphatase / phosphatidate phosphatase: 108771836.
  Phosphatidylserine <=> Phosphatidylethanolamine. Phosphatidylserine <=> Phosphatidylethanolamine + CO2 (R02055, EC 4.1.1.65). Catalysed by phosphatidylserine decarboxylase: Pisd (108773558).
  Phosphatidylethanolamine <=> Phosphatidate. Phosphatidylethanolamine + H2O <=> Ethanolamine + Phosphatidate (R02051, EC 3.1.4.4). Catalysed by phospholipase D1/2: Pld (108781518); phospholipase D3/4: 108781314.
  Phosphatidate <=> CDP-diacylglycerol. CTP + Phosphatidate <=> Diphosphate + CDP-diacylglycerol (R01799, EC 2.7.7.41). Catalysed by phosphatidate cytidylyltransferase: Cds (108776951).
  Phosphatidylcholine <=> Phosphatidate. Phosphatidylcholine + H2O <=> Phosphatidate + Choline (R01310, EC 3.1.4.4). Catalysed by phospholipase D1/2: Pld; phospholipase D3/4: 108781314.
  Phosphatidate <=> 1-Acyl-sn-glycerol 3-phosphate. Phosphatidate + CoA <=> 1-Acyl-sn-glycerol 3-phosphate + Acyl-CoA (R02241, EC 2.3.1.51). Catalysed by lysophosphatidate acyltransferase: Agpat1 (108782814); lysocardiolipin and lysophospholipid acyltransferase: 108774680; lysophospholipid acyltransferase 1/2: oys (108776692); lysophosphatidic acid acyltransferase / lysophosphatidylinositol acyltransferase: 108780423.
  Links Triacylglycerol and 1,2-Diacyl-sn-glycerol. Triacylglycerol + CoA <=> 1,2-Diacyl-sn-glycerol + Acyl-CoA (R02251, EC 2.3.1.20). Catalysed by diacylglycerol O-acyltransferase 1: mdy (108783072).
  Phosphatidylcholine <=> (9Z,12Z,15Z)-Octadecatrienoic acid. Phosphatidylcholine + H2O <=> 1-Acyl-sn-glycero-3-phosphocholine + (9Z,12Z,15Z)-Octadecatrienoic acid (R07859, EC 3.1.1.4). Catalysed by secretory phospholipase A2: 108775483; phospholipase B1, membrane-associated: 108776053; calcium-independent phospholipase A2: iPLA2-VIA (108780769).
  Phosphatidylethanolamine <=> 1,2-Diacyl-sn-glycerol. Phosphatidylethanolamine + H2O <=> 1,2-Diacyl-sn-glycerol + Ethanolamine phosphate (R02052, EC 3.1.4.62). Catalysed by sphingomyelin synthase / ceramide phosphoethanolamine synthase / phosphatidylethanolamine phospholipase C: 108774343; ceramide phosphoethanolamine synthase / phosphatidylethanolamine phospholipase C: SMSr (108772176).

The pathway described above: Biosynthesis of secondary metabolites - Cyphomyrmex costatus
KEGG pathway ccoa01110
Class: Pathway map
